Cholesterol biosynthesis 3 (Kandustch-Russell pathway) in Homo sapiens
Subsystem of HS_578T (SysBioChalmers/EnzymeConstrained_humanModels), a genome-scale metabolic model of Homo sapiens. It holds 16 reactions and 9 genes.

reaction | equation | compartment | EC | gene rule | PMID
HMR_1535 | H+ + lanosterol + NADPH → 24,25-dihydrolanosterol + NADP+ | cytosol | 1.3.1.72 | DHCR24 | -
HMR_1536: Sterol 14Alpha-Demethylase | 24,25-dihydrolanosterol + H+ + NADPH + O2 → 4,4-dimethyl-14alpha-hydroxymethyl-5alpha-cholesta-8-en-3beta-ol + H2O + NADP+ | cytosol | 1.14.13.70 | CYP51A1 | -
HMR_1538: Sterol 14Alpha-Demethylase | 4,4-dimethyl-14alpha-hydroxymethyl-5alpha-cholesta-8-en-3beta-ol + H+ + NADPH + O2 → 4,4-dimethyl-14alpha-formyl-5alpha-cholesta-8-en-3beta-ol + 2 H2O + NADP+ | cytosol | 1.14.13.70 | CYP51A1 | -
HMR_1539: Sterol 14Alpha-Demethylase | 4,4-dimethyl-14alpha-formyl-5alpha-cholesta-8-en-3beta-ol + NADPH + O2 → 4,4-dimethyl-5alpha-cholesta-8,14-dien-3-beta-ol + formate + H2O + NADP+ | cytosol | 1.14.13.70 | CYP51A1 | -
HMR_1540: Delta14-Sterol Reductase | 4,4-dimethyl-5alpha-cholesta-8,14-dien-3-beta-ol + H+ + NADPH → 4,4-dimethyl-5alpha-cholesta-8-en-3-beta-ol + NADP+ | cytosol | 1.3.1.70 | LBR or TM7SF2 | 11111101
HMR_1543: Methylsterol Monooxygenase | 4,4-dimethyl-5alpha-cholesta-8-en-3-beta-ol + H+ + NADPH + O2 → 4alpha-hydroxymethyl-4beta-methyl-5alpha-cholesta-8-en-3beta-ol + H2O + NADP+ | cytosol | 1.14.13.72 | MSMO1 or FAXDC2 | -
HMR_1544: Methylsterol Monooxygenase | 4alpha-hydroxymethyl-4beta-methyl-5alpha-cholesta-8-en-3beta-ol + H+ + NADPH + O2 → 4alpha-formyl-4beta-methyl-5alpha-cholesta-8-en-3beta-ol + 2 H2O + NADP+ | cytosol | 1.14.13.72 | MSMO1 or FAXDC2 | -
HMR_1545: Methylsterol Monooxygenase | 4alpha-formyl-4beta-methyl-5alpha-cholesta-8-en-3beta-ol + H+ + NADPH + O2 → 4alpha-carboxy-4beta-methyl-5alpha-cholesta-8-en-3beta-ol + H2O + NADP+ | cytosol | 1.14.13.72 | MSMO1 or FAXDC2 | -
HMR_1546: 3Beta-Hydroxysteroid-4Alpha-Carboxylate 3-Dehydrogenase (Decarboxylating) | 4alpha-carboxy-4beta-methyl-5alpha-cholesta-8-en-3beta-ol + NADP+ → 4alpha-methyl-5alpha-cholesta-8-en-3-one + CO2 + H+ + NADPH | cytosol | 1.1.1.170 | NSDHL | -
HMR_1547: 3Beta-Hydroxysteroid 3-Dehydrogenase | 4alpha-methyl-5alpha-cholesta-8-en-3-one + H+ + NADPH → 4alpha-methyl-cholesta-8-enol + NADP+ | cytosol | 1.1.1.270 | HSD17B7 | -
HMR_1548: Methylsterol Monooxygenase | 4alpha-methyl-cholesta-8-enol + H+ + NADPH + O2 → 4alpha-hydroxymethyl-5alpha-cholesta-8-en-3beta-ol + H2O + NADP+ | cytosol | 1.14.13.72 | MSMO1 or FAXDC2 | -
HMR_1549: Methylsterol Monooxygenase | 4alpha-hydroxymethyl-5alpha-cholesta-8-en-3beta-ol + H+ + NADPH + O2 → 4alpha-formyl-5alpha-cholesta-8-en-3beta-ol + 2 H2O + NADP+ | cytosol | 1.14.13.72 | MSMO1 or FAXDC2 | -
HMR_1550: Methylsterol Monooxygenase | 4alpha-formyl-5alpha-cholesta-8-en-3beta-ol + H+ + NADPH + O2 → 4alpha-carboxy-5alpha-cholesta-8-en-3beta-ol + H2O + NADP+ | cytosol | 1.14.13.72 | MSMO1 or FAXDC2 | -
HMR_1551: 3Beta-Hydroxysteroid-4Alpha-Carboxylate 3-Dehydrogenase (Decarboxylating) | 4alpha-carboxy-5alpha-cholesta-8-en-3beta-ol + NADP+ → 5alpha-cholesta-8-en-3-one + CO2 + H+ + NADPH | cytosol | 1.1.1.170 | NSDHL | -
HMR_1552: 3Beta-Hydroxysteroid 3-Dehydrogenase | 5alpha-cholesta-8-en-3-one + H+ + NADPH → cholestenol + NADP+ | cytosol | 1.1.1.270 | HSD17B7 | -
HMR_1553 | cholestenol → lathosterol | cytosol | 5.3.3.5 | EBP | 11111101, 12133002, 4475632, 5810070